Path2Models BMID000000141334: Reactions with no subsystem
Organism: Fusobacterium nucleatum subsp. nucleatum (strain ATCC 25586 / CIP 101130 / JCM 8532 / LMG 13131)
12 reactions and 15 genes.

1. succinate:acceptor oxidoreductase (MNXR56677_i), EC 1.3.99.1
   AH2 + fumarate(2-) <=> succinate(2-) + an oxidized electron acceptor  (intracellular)
   Genes: FN0050
   KEGG R00412

2. R02508 (MNXR15065_i), EC 2.5.1.48
   H(+) + succinate(2-) + cystathionine <=> L-cysteine zwitterion + O-succinyl-L-homoserinate(1-)  (intracellular)
   Genes: FN1745
   KEGG R02508

3. O3-acetyl-L-serine:thiosulfate 2-amino-2-carboxyethyltransferase (reducing, L-cysteine-forming) (MNXR15807_i), EC 2.5.1.47, 2.5.1.49, 4.2.99.8
   H(+) + thioredoxin + trioxidosulfanidosulfate(1-) + O-acetyl-L-serine zwitterion <=> thioredoxin disulfide + acetate + L-cysteine zwitterion + HSO(3)(-)  (intracellular)
   Genes: FN1055 or FN1220
   KEGG R04859

4. citrate oxaloacetate-lyase (forming acetate from the pro-S carboxymethyl group of citrate) (MNXR1171_i), EC 4.1.3.6
   citrate <=> acetate + oxaloacetate  (intracellular)
   Genes: FN1378 or FN1379 or FN1380
   KEGG R00362

5. R07462 (MNXR17316_i), EC 2.7.7.73
   C15814 <=> C15815  (intracellular)
   Genes: FN1755
   KEGG R07462

6. R07465 (MNXR17319_i)
   2-iminoacetate + C15815 + L-tyrosine zwitterion <=> 4-methyl-5-(2-phosphonatooxyethyl)thiazole(2-)  (intracellular)
   Genes: FN1754
   KEGG R07465

7. R07464 (MNXR17318_i)
   4-methyl-5-(2-phosphonatooxyethyl)thiazole(2-) <=> C15815 + 1-deoxy-D-xylulose 5-phosphate(2-) + L-tyrosine zwitterion  (intracellular)
   Genes: FN1754 or FN1753
   KEGG R07464

8. Cystathionine L-homocysteine-lyase (deaminating) (MNXR14767_i), EC 4.4.1.8
   H2O + cystathionine <=> homocysteine zwitterion + NH4(+) + pyruvate  (intracellular)
   Genes: FN0625 or FN1746
   KEGG R01285

9. pyruvate:NAD+ 2-oxidoreductase (CoA-acetylating) (MNXR4132_i), EC 1.2.1.-, 1.2.1.51, 1.2.4.1, 1.8.1.4, 2.3.1.12
   CoA + pyruvate + NAD(+) <=> NADH(2-) + CO(2) + acetyl-CoA(4-)  (intracellular)
   Genes: FN0262
   KEGG R00209

10. Acetyl-CoA:carbon-dioxide ligase (ADP-forming) (MNXR48676_i), EC 6.4.1.2
   acetyl-CoA(4-) + Carboxybiotin-carboxyl-carrier protein <=> malonyl-CoA(5-) + Holo-[carboxylase]  (intracellular)
   Genes: FN0408 or FN0409
   KEGG R04386

11. biotin-carboxyl-carrier-protein:carbon-dioxide ligase (ADP-forming) (MNXR48675_i), EC 6.3.4.14
   ATP + bicarbonate + Holo-[carboxylase] <=> Carboxybiotin-carboxyl-carrier protein + ADP + phosphate  (intracellular)
   Genes: FN0408 or FN0409
   KEGG R04385

12. BIOMASS_REACTION
   glycine + L-tyrosine zwitterion + L-aspartate(1-) + L-lysinium(1+) + L-threonine zwitterion + L-isoleucine zwitterion + L-leucine zwitterion + L-valine zwitterion + L-argininium(1+) + L-asparagine zwitterion + glutamate(1-) + L-glutamine zwitterion + L-proline + L-histidine zwitterion + L-alanine zwitterion + L-serine + L-cysteine zwitterion + L-methionine zwitterion + L-phenylalanine + L-tryptophan zwitterion + AMP + GMP(3-) + CMP + UMP(2-) + dAMP + dGMP(2-) + dCMP(2-) + dTMP + glycogen + ATP => ADP + phosphate + biomass  (biomass)

Genes: FN0050, FN1378, FN1379, FN1380, FN0408, FN0409, FN1055, FN1220, FN1754, FN1753, FN1755, FN1745, FN0625, FN1746, FN0262